One subsystem of 359786.13 (emmamglass/PATHGENN), a genome-scale metabolic model of Staphylococcus aureus subsp. aureus JH9: 7 reactions and 13 genes.
The model file names no subsystems; reactions are grouped by the subsystem or pathway that their identifiers have in BiGG, VMH, KEGG or MetaCyc, so a group may be only a fragment of its pathway.
The model names genes by KEGG entries, such as csh:Closa_3930. These are probably homologs, not this organism's own genes.

reaction | equation | compartment | EC | gene rule | PMID
Butanoyl-CoA:oxygen 2-oxidoreductase | FAD + Butyryl-CoA <-> Crotonyl-CoA + FADH2 | cytosol | 1.3.3.6, 1.3.8.1, 1.3.99.- | csh:Closa_3930 | -
Glutaryl-CoA:(acceptor) 2,3-oxidoreductase (decarboxylating) | Glutaryl-CoA + FAD + H+ <-> CO2 + Crotonyl-CoA + FADH2 | cytosol | 1.3.99.7 | sah:SaurJH1_0223 | -
Probable Enoyl-Coa Hydratase/Isomerase | H2O + Crotonyl-CoA <-> (S)-3-Hydroxybutyryl-CoA | cytosol | 4.2.1.-, 4.2.1.17, 4.2.1.55 | dex:HWD60_13890 | -
Long-Chain-3-Hydroxyacyl-Coa Dehydrogenase | (S)-3-Hydroxybutyryl-CoA + NAD <-> NADH + H+ + Acetoacetyl-CoA | cytosol | 1.1.1.211, 1.1.1.35 | sau:SA0224 | -
Acetyl-Coa C-Acyltransferase, Putative / 3-Ketoacyl-Coa Thiolase, Putative | 2 Acetyl-CoA <-> Acetoacetyl-CoA + CoA | cytosol | 2.3.1.9 | sah:SaurJH1_0412 or sau:SA0534 | -
primary_alcohol:NAD+ oxidoreductase | 1-Alcohol + NAD <-> RCHO + NADH + H+ | cytosol | 1.1.1.1, 1.1.1.71 | sah:SaurJH1_0643 or reh:H16_B1699 or sau:SA0143 or ene:ENT_01630 | -
Aldehyde:NAD+ oxidoreductase | H2O + NAD + RCHO <-> Fatty acid + NADH + 2 H+ | cytosol | 1.2.1.3, 1.2.1.5 | sau:SA0162 or sau:SA1924 or sah:SaurJH1_2010 | -

Genes: csh:Closa_3930, sah:SaurJH1_0412, sau:SA0534, sah:SaurJH1_0643, reh:H16_B1699, sau:SA0143, ene:ENT_01630, sau:SA0224, sah:SaurJH1_0223, sau:SA0162, sau:SA1924, sah:SaurJH1_2010, dex:HWD60_13890

Subsystem: Fatty Acid Degradation